mbry_add_from_modelseed_3 (xinlia/BuildGEM): Lipopolysaccharide biosynthesis
Organism: Methylocystis bryophila
14 reactions.
The model file names no subsystems; reactions are grouped by the subsystem or pathway that their identifiers have in BiGG, VMH, KEGG or MetaCyc, so a group may be only a fragment of its pathway.

1. CTP:3-deoxy-D-manno-octulosonate cytidylyltransferase (rxn02405_c0), EC 2.7.7.38
   KDO + CTP → CMP-KDO + PPi + H+  (cytosol)

2. CMP-3-deoxy-D-manno-oct-2-ulosonate:(KDO)-lipid IVA 3-deoxy-D-manno-oct-2-ulosonate transferase (rxn03439_c0), EC 2.4.99.13
   KDO-lipid IV(A) + CMP-KDO → kdo2-lipid iva + CMP + H+  (cytosol)

3. CMP-3-deoxy-D-manno-oct-2-ulosonate:lipid IVA 3-deoxy-D-manno-oct-2-ulosonate transferase (rxn03182_c0), EC 2.4.99.12
   CMP-KDO + Lipid IV(A) → CMP + H+ + KDO-lipid IV(A)  (cytosol)

4. UDP-2,3-bis(3-hydroxytetradecanoyl)glucosamine:2,3-bis-(3-hydroxytetradecanoyl)-alpha-D-glucosaminyl-1-phosphate 2,3-bis(3-hydroxytetradecanoyl)-glucosaminyltransferase (rxn03159_c0), EC 2.4.1.182
   UDP-2,3-bis(3-hydroxytetradecanoyl)glucosamine + Lipid X → UDP + Lipid A disaccharide  (cytosol)

5. ATP:2,3,2',3'-tetrakis(3-hydroxytetradecanoyl)-D-glucosaminyl-beta-D-1,6-glucosaminyl-alpha-phosphate 4-O'-phosphotransferase (rxn03181_c0), EC 2.7.1.130
   Lipid A disaccharide + ATP → Lipid IV(A) + ADP + H+  (cytosol)

6. ATP:D-glycero-beta-D-manno-heptose 7-phosphate 1-phosphotransferase (rxn03918_c0), EC 2.7.1.167
   D-Glycero-D-manno-heptose7-phosphate + ATP → ADP + H+ + D-Glycero-D-manno-heptose1-7-bisphosphate  (cytosol)

7. D-glycero-beta-D-manno-heptose 1,7-bisphosphate 7-phosphohydrolase (rxn03919_c0), EC 3.1.3.82
   D-Glycero-D-manno-heptose1-7-bisphosphate + H2O → D-Glycero-D-manno-heptose1-phosphate + Phosphate  (cytosol)

8. ATP:D-glycero-beta-D-manno-heptose 1-phosphate adenylyltransferase (rxn03916_c0), EC 2.7.7.70
   ATP + D-Glycero-D-manno-heptose1-phosphate → ADP-D-glycero-D-manno-heptose + PPi  (cytosol)

9. ADP-D-glycero-D-manno-heptose 6-epimerase (rxn03511_c0), EC 5.1.3.20
   ADP-D-glycero-D-manno-heptose → ADP-L-glycero-D-manno-heptose  (cytosol)

10. D-glycero-alpha-D-manno-heptose 1,7-bisphosphate 7-phosphohydrolase (rxn16613_c0), EC 3.1.3.83
   (5R)-5-[(1R)-1-hydroxy-2-(phosphonatooxy)ethyl]-1-O-phosphonato-alpha-D-lyxopyranose + H2O → 1-O-phosphonato-D-glycero-alpha-D-manno-heptopyranose + Phosphate  (cytosol)

11. D-glycero-alpha-D-manno-heptose 7-phosphate aldose-ketose-isomerase (rxn16611_c0), EC 5.3.1.28
   Sedoheptulose7-phosphate → (5R)-5-[(1R)-1-hydroxy-2-(phosphonatooxy)ethyl]-alpha-D-lyxopyranose  (cytosol)

12. (3R)-3-hydroxymyristoyl-[acyl-carrier protein]:UDP-3-O-[(3R)-3-hydroxymyristoyl]-alpha-D-glucosamine N-acetyltransferase (rxn06723_c0), EC 2.3.1.191
   UDP-2,3-bis(3-hydroxytetradecanoyl)glucosamine + ACP → UDP-3-O-(beta-hydroxymyristoyl)-D-glucosamine + HMA  (cytosol)

13. (R)-3-Hydroxytetradecanoly-[acyl-carrier-protein]:UDP-N-acetyl-glucosamine 3-O-(3-hydroxytetradecanoyl)transferase (rxn06729_c0), EC 2.3.1.129
   UDP-N-acetylglucosamine + H+ + HMA → UDP-3-O-(beta-hydroxymyristoyl)-N-acetylglucosamine + ACP  (cytosol)

14. UDP-3-O-[(3R)-3-hydroxymyristoyl]-N-acetylglucosamine amidohydrolase (rxn03146_c0), EC 3.5.1.108
   UDP-3-O-(beta-hydroxymyristoyl)-N-acetylglucosamine + H2O → Acetate + UDP-3-O-(beta-hydroxymyristoyl)-D-glucosamine  (cytosol)